Nucleotide Metabolism in Geobacter metallireducens GS-15
Subsystem of Geobacter metallireducens GS-15 (matthiaskoenig/cy3sbml), a genome-scale metabolic model of Geobacter metallireducens GS-15. It holds 7 reactions.
The model file names no subsystems; reactions are grouped by the subsystem or pathway that their identifiers have in BiGG, VMH, KEGG or MetaCyc, so a group may be only a fragment of its pathway.

- Inorganic triphosphate + AMP <=> Diphosphate + ADP in the cytosol. Adenylate kinase (Inorganic triphosphate) (EC 2.7.4.3), no gene assigned.
- H2O + H+ + CMP => UMP + Ammonium in the cytosol. CMP deaminase (EC 3.5.4.12), no gene assigned.
- UTP + ATP + Ammonium => Phosphate + CTP + 2 H+ + ADP in the cytosol. R CTP - synthase-NH3 (EC 6.3.4.2), no gene assigned.
- 2 ATP => cyclic diadenosine monophosphate + 2 Diphosphate in the cytosol. diadenylate cyclase, no gene assigned.
- H2O + 5-Methylcytosine + H+ => Thymine + Ammonium in the cytosol. 5-Methylcytosine aminohydrolase (EC 3.5.4.1), no gene assigned.
- NADP+ => 3',5'-cyclic adenosine monophosphate-2'-phosphate + NMN in the cytosol. nicotinamide adenine dinucleotide phosphate cyclase, no gene assigned.
- H2O + 3',5'-cyclic adenosine monophosphate-2'-phosphate => Phosphate + H+ + cAMP in the cytosol. 3',5'-cyclic adenylate-2'-phosphate 2'-phosphatase, no gene assigned.